Results_151006_Anaerobic_0.25_iMM904_NADcorrected_1127_FTHFLm_g_m_n_c (tlawrence3/Tasmanian-Devil): genome-scale metabolic model of Saccharomyces cerevisiae S288C
File Results_151006_Anaerobic_0.25_iMM904_NADcorrected_1127_FTHFLm_g_m_n_c.mat in the GitHub repository tlawrence3/Tasmanian-Devil.
iMM904_NADcorrected_1127_FTHFLm_g_m_n_c

The model has 663 reactions, 474 metabolites and 443 genes. Metabolites by compartment: cytosol 278, mitochondrion 94, extracellular space 84, endoplasmic reticulum 7, vacuole 4, peroxisome 4, nucleus 3.
The model file names no subsystems; reactions are grouped by the subsystem or pathway that their identifiers have in BiGG, VMH, KEGG or MetaCyc, so a group may be only a fragment of its pathway.

Subsystems (reactions, genes):
- Exchange and demand reactions: 84, 0
- Transport, extracellular: 69, 44
- Transport, Mitochondrial: 57, 6
- Nucleotide Salvage Pathway: 48, 21
- Cofactor and Prosthetic Group Biosynthesis: 26, 17
- Alternate Carbon Metabolism: 22, 41
- Purine and Pyrimidine Biosynthesis: 19, 21
- Reactions with no subsystem: 17, 22
- Valine, leucine, and isoleucine metabolism: 17, 10
- Tyrosine, Tryptophan, and Phenylalanine Metabolism: 17, 18
- Complex Alcohol Metabolism: 16, 14
- Sterol Metabolism: 16, 15
- Folate Metabolism: 15, 12
- Glycolysis / Gluconeogenesis: 15, 30
- Pyruvate metabolism: 14, 22
- Citric Acid Cycle: 14, 22
- Transport: 13, 11
- Methionine Metabolism: 10, 10
- Quinone Biosynthesis: 9, 9
- Arginine and proline metabolism: 8, 9
- Transport, Vacuolar: 8, 3
- Pentose phosphate pathway: 8, 10
- Glycine and Serine Metabolism: 7, 11
- Glycine, serine and threonine metabolism: 7, 6
- Sterol Biosynthesis: 7, 5
- Glutamate metabolism: 6, 7
- Oxidative Phosphorylation: 6, 25
- Transport, Endoplasmic Reticular: 6, 0
- Ubiquinone Biosynthesis: 5, 0
- Cysteine Metabolism: 5, 7
- Alanine and Aspartate Metabolism: 5, 7
- Fatty Acid Metabolism: 5, 5
- Heme Biosynthesis: 4, 2
- Transport, Nuclear: 4, 0
- Fatty acid elongation: 4, 4
- Tryptophan metabolism: 4, 5
- Cholesterol metabolism: 4, 5
- Starch and sucrose metabolism: 3, 10
- Methylglyoxal Metabolism: 3, 2
- Threonine and Lysine Metabolism: 3, 3
- Transport, Peroxisomal: 3, 0
- Fructose and mannose metabolism: 3, 3
- Thiamine metabolism: 3, 1
- Aminosugars metabolism: 2, 2
- Nucleotides: 2, 2
- Glycine, serine, alanine, and threonine metabolism: 2, 2
- Butanoate metabolism: 2, 1
- Glycoprotein Metabolism: 2, 7
- Glycerolipid metabolism: 2, 2
- Galactose metabolism: 2, 3
- Purine synthesis: 2, 2
- Purine metabolism: 2, 2
- NAD Biosynthesis: 2, 3
- Inositol phosphate metabolism: 2, 1
- Phospholipid Metabolism: 2, 1
- Propanoate metabolism: 1, 0
- Transport of unknown mechanism: 1, 0
- IMP Biosynthesis: 1, 1
- Pentose and glucuronate interconversions: 1, 1
- Asparagine metabolism: 1, 4
- Steroid biosynthesis: 1, 1
- Carnitine shuttle: 1, 2
- Fatty Acid Degradation: 1, 3
- Glycerophospholipid metabolism: 1, 1
- Terpenoid backbone biosynthesis: 1, 0
- GlycolysisGluconeogenesis: 1, 1
- Glutathione metabolism: 1, 5
- --: 1, 0
- TCA cycle: 1, 2
- Anaplerotic Reactions: 1, 1
- Aromatic Compounds Degradation, Phenylacetyl CoA Catabolom: 1, 4
- Histidine metabolism: 1, 5
- Methionine and cysteine metabolism: 1, 0
- Cofactor and Prosthetic Group Metabolism: 1, 3
- Xylose Metabolism: 1, 1

Biomass reaction R_biomass_published: 1.1348 1 3 beta D Glucan [cytosol] + 0.4588 L_Alanine [cytosol] + 1.3076 AMP [cytosol] + 0.1607 L_Arginine [cytosol] + 0.1017 L_Asparagine [cytosol] + 0.2975 L_Aspartate [cytosol] + 1e-06 cAMP [cytosol] + 1e-06 Chitin monomer [cytosol] + 0.0471 CMP [cytosol] + 1e-06 Coenzyme_A [cytosol] + 0.0066 L_Cysteine [cytosol] + 0.0036 dTMP [cytosol] + 0.0007 Ergosterol [cytosol] + 1e-06 Flavin adenine dinucleotide oxidized [cytosol] + 0.1054 L_Glutamine [cytosol] + 0.3018 L_Glutamate [cytosol] + 0.2904 Glycine [cytosol] + 0.5185 Glycogen [cytosol] + 0.0484 GMP [cytosol] + 1e-06 Reduced_glutathione [cytosol] + 0.0663 L_Histidine [cytosol] + 0.1927 L_Isoleucine [cytosol] + 0.2964 L_Leucine [cytosol] + 0.2862 L_Lysine [cytosol] + 0.8079 Mannan [cytosol] + 0.0507 L_Methionine [cytosol] + 1e-06 Nicotinamide adenine dinucleotide [cytosol] + 0.1339 L_Phenylalanine [cytosol] + 1e-06 Protoheme [mitochondrion] + 0.1647 L_Proline [cytosol] + 1e-06 Ubiquinone_6 [mitochondrion] + 0.00099 Riboflavin [cytosol] + 0.1854 L_Serine [cytosol] + 1e-06 5 6 7 8 Tetrahydrofolate [cytosol] + 1e-06 Thiamin_triphosphate [cytosol] + 0.1914 L_Threonine [cytosol] + 0.0234 Trehalose [cytosol] + 0.0284 L_Tryptophan [cytosol] + 0.102 L_Tyrosine [cytosol] + 0.0599 UMP [cytosol] + 0.2646 L_Valine [cytosol] + 0.0015 zymosterol [cytosol] =>